Cardiolipin Biosynthesis CL(14:0/22:5(4Z,7Z,10Z,13Z,16Z)/20:5(5Z,8Z,11Z,14Z,17Z)/20:3(11Z,14Z,17Z)) (SMP0202592)

Organism: Homo sapiens
Category: Metabolic

Summary
Cardiolipin (CL) is an important component of the inner mitochondrial membrane where it constitutes about 20% of the total lipid composition. It is essential for the optimal function of numerous enzymes that are involved in mitochondrial energy metabolism (Wikipedia). Cardiolipin biosynthesis occurs mainly in the mitochondria, but there also exists an alternative synthesis route for CDP-diacylglycerol that takes place in the endoplasmic reticulum. This second route may supplement this pathway. All membrane-localized enzymes are coloured dark green in the image. First, dihydroxyacetone phosphate (or glycerone phosphate) from glycolysis is used by the cytosolic enzyme glycerol-3-phosphate dehydrogenase [NAD(+)] to synthesize sn-glycerol 3-phosphate. Second, the mitochondrial outer membrane enzyme glycerol-3-phosphate acyltransferase esterifies an acyl-group to the sn-1 position of sn-glycerol 3-phosphate to form 1-acyl-sn-glycerol 3-phosphate (lysophosphatidic acid or LPA). Third, the enzyme 1-acyl-sn-glycerol-3-phosphate acyltransferase converts LPA into phosphatidic acid (PA or 1,2-diacyl-sn-glycerol 3-phosphate) by esterifying an acyl-group to the sn-2 position of the glycerol backbone. PA is then transferred to the inner mitochondrial membrane to continue cardiolipin synthesis. Fourth, magnesium-dependent phosphatidate cytidylyltransferase catalyzes the conversion of PA into CDP-diacylglycerol. Fifth, CDP-diacylglycerol--glycerol-3-phosphate 3-phosphatidyltransferase synthesizes phosphatidylglycerophosphate (PGP). Sixth, phosphatidylglycerophosphatase and protein-tyrosine phosphatase dephosphorylates PGP to form phosphatidylglycerol (PG). Last, cardiolipin synthase catalyzes the synthesis of cardiolipin by transferring a phosphatidyl group from a second CDP-diacylglycerol to PG. It requires a divalent metal cation cofactor.

Reactions among these elements
1. Dihydroxyacetone phosphate + NADH => Glycerol 3-phosphate + NAD; catalyst: Glycerol-3-phosphate dehydrogenase [NAD(+)], cytoplasmic (GPD1)
2. Tetradecanoyl-CoA  + Glycerol 3-phosphate => Coenzyme A + LysoPA(14:0/0:0); catalyst: Glycerol-3-phosphate acyltransferase (GPAM), glycerol-3-phosphate acyltransferase
3. LysoPA(14:0/0:0) + Osbondoyl-CoA => Coenzyme A + PA(14:0/22:5(4Z,7Z,10Z,13Z,16Z)); catalyst: 1-Acyl-sn-glycerol-3-phosphate acyltransferase epsilon

Proteins
Glycerol-3-phosphate dehydrogenase [NAD(+)], cytoplasmic (GPD1, P21695); 1-Acyl-sn-glycerol-3-phosphate acyltransferase epsilon (AGPAT5, Q9NUQ2); Phosphatidate cytidylyltransferase 2 (CDS2, O95674); CDP-diacylglycerol--glycerol-3-phosphate 3-phosphatidyltransferase, mitochondrial (PGS1, Q32NB8); Phosphatidylglycerophosphatase and protein-tyrosine phosphatase 1 (PTPMT1, Q8WUK0); Cardiolipin synthase (CRLS1, Q9UJA2); Glycerol-3-phosphate acyltransferase

Genes in the diagram
GPAM

Metabolites
Coenzyme A; Cytidine monophosphate; Cytidine triphosphate; Dihydroxyacetone phosphate; Glycerol 3-phosphate; Hydrogen Ion; LysoPA(14:0/0:0); NAD; NADH; Osbondoyl-CoA; PA(14:0/22:5(4Z,7Z,10Z,13Z,16Z)); PG(16:0/16:0); Phosphate; Pyrophosphate; Tetradecanoyl-CoA ; Water

References
PMID 16678169, PMID 21173190, PMID 22409430, PMID 16460752, PMID 24549054, PMID 7772607, PMID 14702039, PMID 17974005